Sulfur relay system - Escherichia coli O44:H18 042 (EAEC)
KEGG pathway elo04122
Organism: Escherichia coli O44:H18 042 (EAEC) (Prokaryotes > Bacteria > Enterobacteria > Escherichia)
Genes are placed on KEGG's reference pathway by orthology. The organism may not use every step.
Class: Genetic Information Processing > Folding, sorting and degradation

Interactions and regulation (reference wiring, genes placed by orthology):
Key: -> activation, -| inhibition, => induced expression, =| repressed expression, --- binding, -+- dissociation, ..> indirect effect, -/- lost interaction, ... state change.
iscS -> sseA
iscS -> tusA
tusA -> tusD
tusD -> tusC; tusE
tusE -> trmU (binding/association)
moaD --- moeB
moaD -> moaE
EC042_1922 [ynjE] is linked to iscS (relation type not given)
iscS -> moeB
tusB -> tusC
iscS -> EC042_0461 [thiI]
EC042_0461 [thiI] --- thiF

Genes:
iscS (EC042_2734): cysteine desulfurase [K04487; EC 2.8.1.7]
sseA (EC042_2725): 3-mercaptopyruvate sulfurtransferase [K01011; EC 2.8.1.1, 2.8.1.2]
tusA (EC042_3732): sulfurtransferase (tRNA 2-thiouridine synthesizin protein A) [K04085; EC 2.8.1.-]
tusB (EC042_3604): tRNA 2-thiouridine synthesizing protein B [K07237]
tusC (EC042_3605): tRNA 2-thiouridine synthesizing protein c [K07236]
tusD (EC042_3606): tRNA 2-thiouridine synthesizin protein D (sulfurtransferase) [K07235; EC 2.8.1.-]
tusE (EC042_1055): sulfurtransferase (tRNA 2-thiouridine synthesizing protein E) [K11179; EC 2.8.1.-]
trmU (EC042_1204): tRNA (5-methylaminomethyl-2-thiouridylate)-methyltransferase [K00566; EC 2.8.1.13]
moaE (EC042_0869): molybdopterin converting factor, subunit 2 [K03635; EC 2.8.1.12]
moaA (EC042_0864): molybdenum cofactor biosynthesis protein A [K03639; EC 4.1.99.22]
moaD (EC042_0868): molybdopterin converting factor, subunit 1 [K03636]
EC042_1922: putative thiosulfate sulfurtransferase [K21028; EC 2.8.1.11]
moeB (EC042_0915): molybdopterin biosynthesis protein [K21029; EC 2.7.7.80]
moaC (EC042_0867): molybdenum cofactor biosynthesis protein C [K03637; EC 4.6.1.17]
mog (EC042_0010): molybdopterin biosynthesis Mog protein [K03831; EC 2.7.7.75]
moaB (EC042_0865): molybdenum cofactor biosynthesis protein B [K03638; EC 2.7.7.75]
EC042_0461: thiamine biosynthesis protein ThiI [K03151; EC 2.8.1.4]
thiF (EC042_4359): adenylyltransferase [K03148; EC 2.7.7.73]
